Path2Models BMID000000142482: Fatty acid biosynthesis
Organism: Escherichia coli (strain UM146)
44 reactions and 16 genes.
The model assigns no subsystems; reactions are grouped by the KEGG pathway of their KEGG reaction, so a group may be only a fragment of its pathway. Arrows are two-way because the pipeline did not curate directions.

- H(+) + NADH(2-) + (2E)-Octadecenoyl-[acp] ⇌ Octadecanoyl-[acyl-carrier protein] + NAD(+) in the intracellular. R07765 (EC 1.3.1.93), encoded by UM146_10320. KEGG R07765.
- H(+) + NADH(2-) + trans-Hexadec-2-enoyl-[acp] ⇌ NAD(+) + palmitoyl-[acyl-carrier protein] in the intracellular. Hexadecanoyl-[acyl-carrier protein]:malonyl-CoA C-acyltransferase(decarboxylating, oxoacyl- and enoyl-reducing) (EC 1.3.1.9, 2.3.1.86), encoded by UM146_10320. KEGG R04969.
- CO(2) + 3-Oxostearoyl-[acp] + holo-[acyl-carrier protein] ⇌ carboxyacetyl-[acyl-carrier protein] + palmitoyl-[acyl-carrier protein] in the intracellular. R07762 (EC 2.3.1.179, 2.3.1.199, 2.3.1.41), encoded by UM146_11850 or UM146_05195. KEGG R07762.
- H(+) + trans-Hexadec-2-enoyl-[acp] + NADPH ⇌ NADP(+) + palmitoyl-[acyl-carrier protein] in the intracellular. Hexadecanoyl-[acyl-carrier protein:malonyl-CoA C-acyltransferase(decarboxylating, oxoacyl- and enoyl-reducing and thioester-hydrolysing) (EC 1.3.1.10, 2.3.1.85), encoded by UM146_10320. KEGG R04970.
- H(+) + 3-Oxostearoyl-[acp] + NADPH ⇌ 3-Hydroxyoctadecanoyl-[acp] + NADP(+) in the intracellular. R07763 (EC 1.1.1.100), encoded by UM146_11860. KEGG R07763.
- H2O + (2E)-Octadecenoyl-[acp] ⇌ 3-Hydroxyoctadecanoyl-[acp] in the intracellular. R07764 (EC 4.2.1.134), encoded by UM146_23705. KEGG R07764.
- H(+) + 3-oxopalmitoyl-[acyl-carrier protein] + NADPH ⇌ (3R)-3-Hydroxypalmitoyl-[acyl-carrier protein] + NADP(+) in the intracellular. (3R)-3-Hydroxypalmitoyl-[acyl-carrier-protein]:NADP+ oxidoreductase (EC 1.1.1.100, 2.3.1.85, 2.3.1.86), encoded by UM146_11860. KEGG R04543.
- H2O + trans-Hexadec-2-enoyl-[acp] ⇌ (3R)-3-Hydroxypalmitoyl-[acyl-carrier protein] in the intracellular. (3R)-3-Hydroxypalmitoyl-[acyl-carrier-protein] hydro-lyase (EC 2.3.1.85, 2.3.1.86, 4.2.1.59, 4.2.1.61), encoded by UM146_12805 or UM146_23705. KEGG R04544.
- H(+) + 3-Oxotetradecanoyl-[acp] + NADPH ⇌ (3R)-3-Hydroxytetradecanoyl-[acyl-carrier protein] + NADP(+) in the intracellular. (3R)-3-Hydroxytetradecanoyl-[acyl-carrier-protein]:NADP+ oxidoreductase (EC 1.1.1.100, 2.3.1.85, 2.3.1.86), encoded by UM146_11860. KEGG R04566.
- H2O + trans-Tetradec-2-enoyl-[acp] ⇌ (3R)-3-Hydroxytetradecanoyl-[acyl-carrier protein] in the intracellular. (3R)-3-Hydroxypalmitoyl-[acyl-carrier-protein] hydro-lyase (EC 2.3.1.85, 2.3.1.86, 4.2.1.59, 4.2.1.61), encoded by UM146_12805 or UM146_23705. KEGG R04568.
- H(+) + 3-Oxododecanoyl-[acp] + NADPH ⇌ (R)-3-Hydroxydodecanoyl-[acp] + NADP(+) in the intracellular. (3R)-3-Hydroxydodecanoyl-[acyl-carrier-protein]:NADP+ oxidoreductase (EC 1.1.1.100, 2.3.1.85, 2.3.1.86), encoded by UM146_11860. KEGG R04964.
- H2O + trans-Dodec-2-enoyl-[acp] ⇌ (R)-3-Hydroxydodecanoyl-[acp] in the intracellular. (3R)-3-Hydroxybutanoyl-[acyl-carrier-protein] hydro-lyase (EC 2.3.1.85, 2.3.1.86, 4.2.1.58, 4.2.1.59, 4.2.1.60, 4.2.1.61), encoded by UM146_12805 or UM146_23705. KEGG R04965.
- H(+) + 3-Oxodecanoyl-[acp] + NADPH ⇌ (3R)-3-Hydroxydecanoyl-[acyl-carrier protein] + NADP(+) in the intracellular. (3R)-3-Hydroxydecanoyl-[acyl-carrier-protein]:NADP+ oxidoreductase (EC 1.1.1.100, 2.3.1.85, 2.3.1.86), encoded by UM146_11860. KEGG R04534.
- H2O + trans-Dec-2-enoyl-[acp] ⇌ (3R)-3-Hydroxydecanoyl-[acyl-carrier protein] in the intracellular. (3R)-3-Hydroxybutanoyl-[acyl-carrier-protein] hydro-lyase (EC 2.3.1.85, 2.3.1.86, 4.2.1.58, 4.2.1.59, 4.2.1.60, 4.2.1.61), encoded by UM146_12805 or UM146_23705. KEGG R04535.
- H(+) + 3-Oxooctanoyl-[acp] + NADPH ⇌ (3R)-3-Hydroxyoctanoyl-[acyl-carrier protein] + NADP(+) in the intracellular. (3R)-3-Hydroxyoctanoyl-[acyl-carrier-protein]:NADP+ oxidoreductase (EC 1.1.1.100, 2.3.1.85, 2.3.1.86), encoded by UM146_11860. KEGG R04536.
- H2O + trans-Oct-2-enoyl-[acp] ⇌ (3R)-3-Hydroxyoctanoyl-[acyl-carrier protein] in the intracellular. (3R)-3-Hydroxybutanoyl-[acyl-carrier-protein] hydro-lyase (EC 2.3.1.85, 2.3.1.86, 4.2.1.58, 4.2.1.59, 4.2.1.61), encoded by UM146_12805 or UM146_23705. KEGG R04537.
- H(+) + 3-Oxohexanoyl-[acp] + NADPH ⇌ (R)-3-Hydroxyhexanoyl-[acp] + NADP(+) in the intracellular. (3R)-3-Hydroxyhexanoyl-[acyl-carrier-protein]:NADP+ oxidoreductase (EC 1.1.1.100, 2.3.1.85, 2.3.1.86), encoded by UM146_11860. KEGG R04953.
- H2O + trans-Hex-2-enoyl-[acp] ⇌ (R)-3-Hydroxyhexanoyl-[acp] in the intracellular. (3R)-3-Hydroxybutanoyl-[acyl-carrier-protein] hydro-lyase (EC 2.3.1.85, 2.3.1.86, 4.2.1.58, 4.2.1.59), encoded by UM146_12805 or UM146_23705. KEGG R04954.
- H(+) + acetoacetyl-[acyl-carrier protein] + NADPH ⇌ NADP(+) + (3R)-3-Hydroxybutanoyl-[acyl-carrier protein] in the intracellular. (3R)-3-Hydroxybutanoyl-[acyl-carrier protein]:NADP+ oxidoreductase (EC 1.1.1.100, 2.3.1.85, 2.3.1.86), encoded by UM146_11860. KEGG R04533.
- H2O + But-2-enoyl-[acyl-carrier protein] ⇌ (3R)-3-Hydroxybutanoyl-[acyl-carrier protein] in the intracellular. (3R)-3-Hydroxybutanoyl-[acyl-carrier-protein] hydro-lyase (EC 4.2.1.58, 4.2.1.59), encoded by UM146_12805 or UM146_23705. KEGG R04428.
- H(+) + trans-Tetradec-2-enoyl-[acp] + NADPH ⇌ NADP(+) + myristoyl-[acyl-carrier protein] in the intracellular. Tetradecanoyl-[acyl-carrier protein]:malonyl-CoA C-acyltransferase(decarboxylating, oxoacyl- and enoyl-reducing and thioester-hydrolysing) (EC 1.3.1.10, 2.3.1.85), encoded by UM146_10320. KEGG R04967.
- CO(2) + 3-oxopalmitoyl-[acyl-carrier protein] + holo-[acyl-carrier protein] ⇌ carboxyacetyl-[acyl-carrier protein] + myristoyl-[acyl-carrier protein] in the intracellular. Tetradecanoyl-[acyl-carrier protein]:malonyl-[acyl-carrier-protein] C-acyltransferase (decarboxylating) (EC 2.3.1.179, 2.3.1.180, 2.3.1.41, 2.3.1.85, 2.3.1.86), encoded by UM146_11850 or UM146_05195. KEGG R04968.
- acetyl-[acyl-carrier protein] + carboxyacetyl-[acyl-carrier protein] ⇌ acetoacetyl-[acyl-carrier protein] + CO(2) + holo-[acyl-carrier protein] in the intracellular. Acyl-[acyl-carrier-protein]:malonyl-[acyl-carrier-protein] C-acyltransferase (decarboxylating) (EC 2.3.1.179, 2.3.1.180, 2.3.1.41, 2.3.1.85, 2.3.1.86), encoded by UM146_11870 or UM146_05195 or UM146_11850. KEGG R04355.
- CoA + acetyl-[acyl-carrier protein] ⇌ acetyl-CoA(4-) + holo-[acyl-carrier protein] in the intracellular. acetyl-CoA:[acyl-carrier-protein] S-acetyltransferase (EC 2.3.1.179, 2.3.1.180, 2.3.1.38, 2.3.1.41, 2.3.1.85, 2.3.1.86), encoded by UM146_11870. KEGG R01624.
- CO(2) + 3-Oxotetradecanoyl-[acp] + holo-[acyl-carrier protein] ⇌ carboxyacetyl-[acyl-carrier protein] + a dodecanoyl-[acp] in the intracellular. dodecanoyl-[acyl-carrier-protein]:malonyl-[acyl-carrier-protein] C-acyltransferase (decarboxylating) (EC 2.3.1.179, 2.3.1.180, 2.3.1.41, 2.3.1.85, 2.3.1.86), encoded by UM146_11850 or UM146_05195. KEGG R04726.
- H(+) + NADH(2-) + trans-Dodec-2-enoyl-[acp] ⇌ a dodecanoyl-[acp] + NAD(+) in the intracellular. Dodecanoyl-[acyl-carrier protein]:malonyl-CoA C-acyltransferase(decarboxylating, oxoacyl- and enoyl-reducing) (EC 1.3.1.9, 2.3.1.86), encoded by UM146_10320. KEGG R04724.
- H(+) + trans-Dodec-2-enoyl-[acp] + NADPH ⇌ NADP(+) + a dodecanoyl-[acp] in the intracellular. Dodecanoyl-[acyl-carrier protein]: malonyl-CoA C-acyltransferase(decarboxylating, oxoacyl- and enoyl-reducing and thioester-hydrolysing) (EC 1.3.1.10, 2.3.1.85), encoded by UM146_10320. KEGG R04725.
- H2O + a dodecanoyl-[acp] ⇌ H(+) + laurate + holo-[acyl-carrier protein] in the intracellular. Dodecanoyl-[acyl-carrier-protein] hydrolase (EC 3.1.2.14, 3.1.2.21), no gene assigned. KEGG R04014.
- CO(2) + 3-Oxododecanoyl-[acp] + holo-[acyl-carrier protein] ⇌ decanoyl-[acyl-carrier protein] + carboxyacetyl-[acyl-carrier protein] in the intracellular. Decanoyl-[acyl-carrier protein]:malonyl-[acyl-carrier-protein] C-acyltransferase (decarboxylating) (EC 2.3.1.179, 2.3.1.180, 2.3.1.41, 2.3.1.85, 2.3.1.86), encoded by UM146_11850 or UM146_05195. KEGG R04963.
- H(+) + NADH(2-) + trans-Dec-2-enoyl-[acp] ⇌ decanoyl-[acyl-carrier protein] + NAD(+) in the intracellular. Decanoyl-[acyl-carrier protein]:malonyl-CoA C-acyltransferase(decarboxylating, oxoacyl- and enoyl-reducing) (EC 1.3.1.9, 2.3.1.86), encoded by UM146_10320. KEGG R04961.
- H(+) + trans-Dec-2-enoyl-[acp] + NADPH ⇌ decanoyl-[acyl-carrier protein] + NADP(+) in the intracellular. Decanoyl-[acyl-carrier protein]:malonyl-CoA C-acyltransferase(decarboxylating, oxoacyl- and enoyl-reducing and thioester-hydrolysing) (EC 1.3.1.10, 2.3.1.85), encoded by UM146_10320. KEGG R04962.
- H(+) + trans-Oct-2-enoyl-[acp] + NADPH ⇌ NADP(+) + octanoyl-[acyl-carrier protein] in the intracellular. Octanoyl-[acyl-carrier protein]:malonyl-CoA C-acyltransferase(decarboxylating, oxoacyl- and enoyl-reducing and thioester-hydrolysing) (EC 1.3.1.10, 2.3.1.85), encoded by UM146_10320. KEGG R04959.
- H(+) + trans-Hex-2-enoyl-[acp] + NADPH ⇌ Hexanoyl-[acp] + NADP(+) in the intracellular. Hexanoyl-[acyl-carrier protein]:oxoacyl- and enoyl-reducing and thioester-hydrolysing) (EC 1.3.1.10, 2.3.1.85), encoded by UM146_10320. KEGG R04956.
- CO(2) + 3-Oxooctanoyl-[acp] + holo-[acyl-carrier protein] ⇌ carboxyacetyl-[acyl-carrier protein] + Hexanoyl-[acp] in the intracellular. hexanoyl-[acyl-carrier protein]:malonyl-[acyl-carrier-protein] C-acyltransferase (decarboxylating) (EC 2.3.1.179, 2.3.1.180, 2.3.1.41, 2.3.1.85, 2.3.1.86), encoded by UM146_11850 or UM146_05195. KEGG R04957.
- H(+) + NADH(2-) + trans-Hex-2-enoyl-[acp] ⇌ Hexanoyl-[acp] + NAD(+) in the intracellular. Hexanoyl-[acyl-carrier protein]:malonyl-CoA C-acyltransferase(decarboxylating, oxoacyl- and enoyl-reducing) (EC 1.3.1.9, 2.3.1.86), encoded by UM146_10320. KEGG R04955.
- H(+) + NADH(2-) + trans-Tetradec-2-enoyl-[acp] ⇌ myristoyl-[acyl-carrier protein] + NAD(+) in the intracellular. Tetradecanoyl-[acyl-carrier protein]:malonyl-CoA C-acyltransferase(decarboxylating, oxoacyl- and enoyl-reducing) (EC 1.3.1.9, 2.3.1.86), encoded by UM146_10320. KEGG R04966.
- H(+) + NADH(2-) + trans-Oct-2-enoyl-[acp] ⇌ NAD(+) + octanoyl-[acyl-carrier protein] in the intracellular. Octanoyl-[acyl-carrier protein]:malonyl-CoA C-acyltransferase(decarboxylating, oxoacyl- and enoyl-reducing) (EC 1.3.1.9, 2.3.1.86), encoded by UM146_10320. KEGG R04958.
- H(+) + NADH(2-) + But-2-enoyl-[acyl-carrier protein] ⇌ Butyryl-[acp] + NAD(+) in the intracellular. Butyryl-[acyl-carrier protein]:malonyl-CoA C-acyltransferase(decarboxylating, oxoacyl- and enoyl-reducing) (EC 1.3.1.9, 2.3.1.86), encoded by UM146_10320. KEGG R04429.
- CO(2) + 3-Oxohexanoyl-[acp] + holo-[acyl-carrier protein] ⇌ carboxyacetyl-[acyl-carrier protein] + Butyryl-[acp] in the intracellular. butyryl-[acyl-carrier protein]:malonyl-[acyl-carrier-protein] C-acyltransferase (decarboxylating) (EC 2.3.1.179, 2.3.1.180, 2.3.1.41, 2.3.1.85, 2.3.1.86), encoded by UM146_11850 or UM146_05195. KEGG R04952.
- H(+) + But-2-enoyl-[acyl-carrier protein] + NADPH ⇌ Butyryl-[acp] + NADP(+) in the intracellular. Butyryl-[acyl-carrier protein]:malonyl-CoA C-acyltransferase(decarboxylating, oxoacyl- and enoyl-reducing and thioester-hydrolysing) (EC 1.3.1.10), encoded by UM146_10320. KEGG R04430.
- CO(2) + 3-Oxodecanoyl-[acp] + holo-[acyl-carrier protein] ⇌ carboxyacetyl-[acyl-carrier protein] + octanoyl-[acyl-carrier protein] in the intracellular. Octanoyl-[acyl-carrier protein]:malonyl-[acyl-carrier-protein] C-acyltransferase (decarboxylating) (EC 2.3.1.179, 2.3.1.180, 2.3.1.41, 2.3.1.85, 2.3.1.86), encoded by UM146_11850 or UM146_05195. KEGG R04960.
- CoA + carboxyacetyl-[acyl-carrier protein] ⇌ malonyl-CoA(5-) + holo-[acyl-carrier protein] in the intracellular. Malonyl-CoA:[acyl-carrier-protein] S-malonyltransferase (EC 2.3.1.0, 2.3.1.39, 2.3.1.85, 2.3.1.86), encoded by UM146_07125 or UM146_11865. KEGG R01626.
- H(+) + malonyl-CoA(5-) + ADP + phosphate ⇌ acetyl-CoA(4-) + ATP + bicarbonate in the intracellular. Acetyl-CoA:carbon-dioxide ligase (ADP-forming) (EC 6.4.1.2), encoded by UM146_00130 or UM146_00135 or UM146_05230 or UM146_23730. KEGG R00742.
- diphosphate(3-) + AMP + palmitoyl-CoA ⇌ palmitate + CoA + ATP in the intracellular. Palmitate:CoA ligase (AMP-forming) (EC 6.2.1.12, 6.2.1.3), encoded by UM146_08145 or MetaCyc_GI9Z_301_MONOMER or MetaCyc_GI9Z_1625_MONOMER. KEGG R01280.

Genes: UM146_10320, UM146_23705, UM146_11850, UM146_05195, UM146_11860, UM146_11870, UM146_12805, UM146_07125, UM146_11865, UM146_08145, MetaCyc_GI9Z_301_MONOMER, MetaCyc_GI9Z_1625_MONOMER, UM146_00130, UM146_00135, UM146_05230, UM146_23730